One subsystem of AGORA2 Streptococcus mutans TCI 191, a genome-scale metabolic model of Streptococcus mutans TCI 191, version 2.01: 14 reactions and 18 genes.

reaction | equation | compartment | EC | gene rule | PMID
ATP:Sedoheptulose 1-Phosphotransferase | Sedoheptulose + ATP <=> Sedoheptulose 1-phosphate + ADP + proton | cytosol | 2.7.1.3 | K9I_RS0104910 | -
Phosphopentomutase | alpha-D-Ribose 1-phosphate <=> alpha-D-Ribose 5-phosphate | cytosol | 5.4.2.-, 5.4.2.2, 5.4.2.7 | WP_019313278.1 or K9I_RS0105395 | -
Phosphoribosylpyrophosphate Synthetase | ATP + alpha-D-Ribose 5-phosphate <=> AMP + proton + 5-Phospho-alpha-D-ribose 1-diphosphate | cytosol | 2.7.6.1 | K9I_RS0104545 or K9I_RS0100135 | -
Ribose-5-Phosphate Isomerase | alpha-D-Ribose 5-phosphate <=> D-ribulose 5-phosphate(2-) | cytosol | 5.3.1.6 | K9I_RS0105400 or WP_002263209.1 | -
Ribulose 5-Phosphate 3-Epimerase | D-ribulose 5-phosphate(2-) <=> D-xylulose 5-phosphate(2-) | cytosol | 5.1.3.1 | (K9I_RS0101440 or WP_002278309.1) or (K9I_RS0106255 or WP_002293736.1) | -
Transketolase | alpha-D-Ribose 5-phosphate + D-xylulose 5-phosphate(2-) <=> Glyceraldehyde 3-phosphate + Sedoheptulose 7-phosphate | cytosol | 2.2.1.1 | WP_002293783.1 or K9I_RS0101165 | -
2-Deoxy-D-ribose-5-phosphate acetaldehyde-lyase | 2-deoxy-D-ribose 5-phosphate(2-) <=> Acetaldehyde + Glyceraldehyde 3-phosphate | cytosol | 4.1.2.4 | K9I_RS0104895 | -
Transaldolase | Glyceraldehyde 3-phosphate + Sedoheptulose 7-phosphate <=> D-Erythrose 4-phosphate + D-Fructose 6-phosphate | cytosol | 2.2.1.2 | K9I_RS0102095 or WP_002272000.1 | -
Sedoheptulose 1,7-bisphosphate D-glyceraldehyde-3-phosphate-lyase | Sedoheptulose 1,7-bisphosphate <=> Dihydroxyacetone phosphate + D-Erythrose 4-phosphate | cytosol | 4.1.2.13 | K9I_RS0100430 | -
Transketolase | D-Erythrose 4-phosphate + D-xylulose 5-phosphate(2-) <=> D-Fructose 6-phosphate + Glyceraldehyde 3-phosphate | cytosol | 2.2.1.1 | K9I_RS0101165 or WP_002293783.1 | -
ATPSedoheptulose 7-phosphate 1-phosphotransferase | ATP + Sedoheptulose 7-phosphate => ADP + proton + Sedoheptulose 1,7-bisphosphate | cytosol | 2.7.1.11 | K9I_RS0105205 | -
Xylitol Dehydrogenase (D-Xyulose-Forming) | Nicotinamide adenine dinucleotide + xylitol <=> proton + Nicotinamide adenine dinucleotide - reduced + D-xylulose | cytosol | 1.1.1.9 | - | -
Xylulokinase | ATP + D-xylulose => ADP + proton + D-xylulose 5-phosphate(2-) | cytosol | 2.7.1.17 | - | -
2-Deoxy-D-Ribose 1-Phosphate 1, 5-Phosphomutase Ec:5.4.2.7 | 2-Deoxy-D-ribose 1-phosphate <=> 2-deoxy-D-ribose 5-phosphate(2-) | cytosol | 5.4.2.7 | K9I_RS0105395 or WP_019313278.1 | -

Genes: K9I_RS0104895, K9I_RS0100430, K9I_RS0104910, K9I_RS0105205, WP_019313278.1, K9I_RS0105395, K9I_RS0104545, K9I_RS0100135, K9I_RS0101440, WP_002278309.1, K9I_RS0106255, WP_002293736.1, K9I_RS0105400, WP_002263209.1, K9I_RS0102095, WP_002272000.1, WP_002293783.1, K9I_RS0101165

Subsystem: Pentose phosphate pathway